iNbom (maureencarey/paradigm): Tyrosine, Tryptophan, and Phenylalanine Metabolism
Organism: an organism or community that the file does not name
3 reactions and 2 genes.
The model file names no subsystems; reactions are grouped by the subsystem or pathway that their identifiers have in BiGG, VMH, KEGG or MetaCyc, so a group may be only a fragment of its pathway.

1. Tyrosine transaminase, EC 2.6.1.9, 2.6.1.57, 2.6.1.5, 2.6.1.1
   2-Oxoglutarate + L-Tyrosine → 3-(4-Hydroxyphenyl)pyruvate + L-Glutamate  (cytoplasm)

2. Phenylalanine transaminase, EC 2.6.1.9, 2.6.1.57, 2.6.1.5, 2.6.1.1
   2-Oxoglutarate + L-Phenylalanine → L-Glutamate + Phenylpyruvate  (cytoplasm)

3. Anthranilate phosphoribosyltransferase, EC 2.4.2.18
   Anthranilate + 5-Phospho-alpha-D-ribose 1-diphosphate → Diphosphate + N-(5-Phospho-D-ribosyl)anthranilate  (cytoplasm)
   Genes: NBO_61g0010 or NBO_846gi001

Genes: NBO_61g0010, NBO_846gi001